AGORA2 Campylobacter coli H56: Ubiquinone and other terpenoid-quinone biosynthesis
Organism: Campylobacter coli H56
19 reactions and 8 genes.

- 2-Demethylmenaquinone 8 + S-Adenosyl-L-methionine <-> S-Adenosyl-L-homocysteine + proton + Menaquinone 8 in the cytosol. S-adenosylmethione:2-demthylmenaquinone methyltransferase (menaquinone 8), encoded by 887312.3.208.peg.
- chorismate -> 3-[(1-Carboxyvinyl)oxy]benzoate + Water in the cytosol. Chorismate dehydratase, encoded by 887312.3.1398.peg.
- 3-[(1-Carboxyvinyl)oxy]benzoate + S-Adenosyl-L-methionine + Water -> 6-Amino-6-deoxyfutalosine + Bicarbonate + L-methionine in the cytosol. Aminodeoxyfutalosine synthase, encoded by 887312.3.1122.peg.
- 6-Amino-6-deoxyfutalosine + Water -> Futalosinate + Ammonium in the cytosol. Aminodeoxyfutalosine deaminase, encoded by 887312.3.874.peg.
- Futalosinate + Water -> Dehypoxanthine futalosinate + Hypoxanthine in the cytosol. Futalosine hydrolase, encoded by 887312.3.874.peg.
- S-Adenosyl-L-methionine + Dehypoxanthine futalosinate -> Cyclic dehypoxanthine futalosine + 5-Deoxyadenosine + proton + L-methionine in the cytosol. Dehypoxanthine futalosine:S-adenosyl-L-methionine oxidoreductase (cyclizing), encoded by 887312.3.691.peg.
- Cyclic dehypoxanthine futalosine -> 1,4-dihydroxy-6-naphthoate + D-Glyceraldehyde in the cytosol. 1,4-dihydroxy-6-naphthoate synthase (predicted reaction), encoded by 887312.3.1375.peg.
- 1,4-dihydroxy-6-naphthoate + proton + all-trans-Octaprenyl diphosphate -> 2-Demethylmenaquinol 8 + Carbon dioxide + Diphosphate in the cytosol. 1,4-dihydroxy-6-naphthoate octaprenyltransferase (predicted reaction), encoded by 887312.3.771.peg or 887312.3.943.peg.
- 2-Demethylmenaquinol 8 + S-Adenosyl-L-methionine -> S-Adenosyl-L-homocysteine + proton + Menaquinol 8 in the cytosol. S-adenosylmethione:2-demthylmenaquinole methyltransferase (menaquinone 8) (EC 2.1.1.163), no gene assigned.
- 6-Amino-6-deoxyfutalosine + Water -> Adenine + Dehypoxanthine futalosinate + proton in the cytosol. Aminodeoxyfutalosine nucleosidase, encoded by 887312.3.874.peg.
- chorismate -> 4-hydroxybenzoate + Pyruvate in the cytosol. Chorismate pyruvate lyase (EC 4.1.3.40), no gene assigned.
- 4-hydroxybenzoate + all-trans-Octaprenyl diphosphate -> 3-Octaprenyl-4-hydroxybenzoate + Diphosphate in the cytosol. Hydroxybenzoate octaprenyltransferase (EC 2.5.1.39), no gene assigned.
- 3-Octaprenyl-4-hydroxybenzoate + proton -> 2-Octaprenylphenol + Carbon dioxide in the cytosol. Octaprenyl-hydroxybenzoate decarboxylase (EC 4.1.1.-), no gene assigned.
- 2-Octaprenylphenol + 2 ATP + 3 Water + Nicotinamide adenine dinucleotide -> 2-Octaprenyl-6-hydroxyphenol + 2 ADP + 3 proton + Nicotinamide adenine dinucleotide - reduced + 2 hydrogenphosphate in the cytosol. 2-Octaprenylphenol hydroxylase (anaerobic), no gene assigned.
- 2-Octaprenyl-6-hydroxyphenol + S-Adenosyl-L-methionine -> 2-Octaprenyl-6-methoxyphenol + S-Adenosyl-L-homocysteine + proton in the cytosol. 2-octaprenyl-6-hydroxyphenol methylase (EC 2.1.1.222, 2.1.1.64), no gene assigned.
- 2-Octaprenyl-6-methoxyphenol + 2 ATP + 3 Water + Nicotinamide adenine dinucleotide -> 2-Octaprenyl-6-methoxy-1,4-benzoquinol + 2 ADP + 3 proton + Nicotinamide adenine dinucleotide - reduced + 2 hydrogenphosphate in the cytosol. 2-octaprenyl-6-methoxyphenol hydroxylase (anaerobic) (EC 1.14.13.-), no gene assigned.
- 2-Octaprenyl-6-methoxy-1,4-benzoquinol + S-Adenosyl-L-methionine -> 2-Octaprenyl-3-methyl-6-methoxy- 1,4-benzoquinol + S-Adenosyl-L-homocysteine + proton in the cytosol. 2-Octaprenyl-6-methoxy-benzoquinol methylase (EC 2.1.1.201), no gene assigned.
- 2-Octaprenyl-3-methyl-6-methoxy- 1,4-benzoquinol + 2 ATP + 3 Water + Nicotinamide adenine dinucleotide -> 2-Octaprenyl-3-methyl-5-hydroxy-6-methoxy-1,4-benzoquinol + 2 ADP + 3 proton + Nicotinamide adenine dinucleotide - reduced + 2 hydrogenphosphate in the cytosol. 2-Octaprenyl-3-methyl-6-methoxy-1,4-benzoquinol hydroxylase (anaerobic) (EC 1.14.13.-), no gene assigned.
- 2-Octaprenyl-3-methyl-5-hydroxy-6-methoxy-1,4-benzoquinol + S-Adenosyl-L-methionine -> S-Adenosyl-L-homocysteine + proton + Ubiquinol-8 in the cytosol. 3-Dimethylubiquinonol 3-methyltransferase (EC 2.1.1.64), no gene assigned.